C5-Branched dibasic acid metabolism in Hippea maritima (strain ATCC 700847 / DSM 10411 / MH2)
Subsystem of Path2Models BMID000000140391, a genome-scale metabolic model of Hippea maritima (strain ATCC 700847 / DSM 10411 / MH2). It holds 5 reactions and 10 genes.
The model assigns no subsystems; reactions are grouped by the KEGG pathway of their KEGG reaction, so a group may be only a fragment of its pathway. Arrows are two-way because the pipeline did not curate directions.

1. R03898 (MNXR15483_i), EC 4.2.1.35
   H2O + citraconate(2-) <-> D-erythro-3-methylmalate(2-)  (intracellular)
   Genes: Hipma_0450 or Hipma_0451
   KEGG R03898

2. (2R,3S)-3-methylmalate:NAD+ oxidoreductase (MNXR14719_i), EC 1.1.1.85, 1.1.1.n5
   NADH(2-) + CO(2) + 2-oxobutanoate <-> D-erythro-3-methylmalate(2-) + NAD(+)  (intracellular)
   Genes: Hipma_0452
   KEGG R00994

3. (R)-2-Methylmalate hydro-lyase (MNXR7636_i), EC 4.2.1.35
   H2O + citraconate(2-) <-> D-citramalate(2-)  (intracellular)
   Genes: Hipma_0450 or Hipma_0451 or MetaCyc_GHVE_469_MONOMER
   KEGG R03896

4. pyruvate:pyruvate acetaldehydetransferase (decarboxylating) (MNXR392_i), EC 2.2.1.6, 4.1.3.18
   H(+) + 2 pyruvate <-> CO(2) + 2-acetyllactate  (intracellular)
   Genes: Hipma_0707 or Hipma_0708 or MetaCyc_GHVE_734_MONOMER or MetaCyc_GHVE_733_MONOMER
   KEGG R00006, R00226

5. Itaconate:CoA ligase (ADP-forming) (MNXR3139_i), EC 6.2.1.5
   CoA + itaconate(2-) + ATP <-> itaconyl-CoA(5-) + ADP + phosphate  (intracellular)
   Genes: Hipma_1409 or Hipma_1410
   KEGG R02404

Genes: Hipma_0450, Hipma_0451, Hipma_0452, MetaCyc_GHVE_469_MONOMER, Hipma_0707, Hipma_0708, MetaCyc_GHVE_734_MONOMER, MetaCyc_GHVE_733_MONOMER, Hipma_1409, Hipma_1410